bg11-EX_photon_e:478.046-control_1h_30Context_Model (extrevaro/e-merlin): tRNA charging
Organism: an organism or community that the file does not name
7 reactions and 8 genes.
The model file names no subsystems; reactions are grouped by the subsystem or pathway that their identifiers have in BiGG, VMH, KEGG or MetaCyc, so a group may be only a fragment of its pathway.

- ATP C10H12N5O13P3 + L-Arginine + TRNA(Arg) => Diphosphate + AMP C10H12N5O7P + L-Arginyl-tRNA(Arg) in the cytosol. Arginyl-tRNA synthetase (EC 6.1.1.19), encoded by SGL_RS16720.
- ATP C10H12N5O13P3 + L-Histidine + TRNA(His) => Diphosphate + AMP C10H12N5O7P + L-Histidyl-tRNA(His) in the cytosol. Histidyl-tRNA synthetase (EC 6.1.1.21), encoded by SGL_RS13330.
- ATP C10H12N5O13P3 + L-Leucine + TRNA(Leu) => Diphosphate + AMP C10H12N5O7P + L-Leucyl-tRNA(Leu) in the cytosol. Leucyl-tRNA synthetase (EC 6.1.1.4), encoded by SGL_RS05615.
- ATP C10H12N5O13P3 + L-Lysine + TRNA(Lys) => Diphosphate + AMP C10H12N5O7P + L-Lysine-tRNA (Lys) in the cytosol. Lysyl-tRNA synthetase (EC 6.1.1.6), encoded by SGL_RS06545.
- ATP C10H12N5O13P3 + L-Methionine + TRNA(Met) => Diphosphate + AMP C10H12N5O7P + L-Methionyl-tRNA (Met) in the cytosol. Methionyl-tRNA synthetase (EC 6.1.1.10), encoded by SGL_RS14365.
- ATP C10H12N5O13P3 + L-Tyrosine + TRNA(Tyr) => Diphosphate + AMP C10H12N5O7P + L-Tyrosyl-tRNA(Tyr) in the cytosol. Tyrosyl-tRNA synthetase (EC 6.1.1.1), encoded by SGL_RS04920 or SGL_RS04935.
- ATP C10H12N5O13P3 + L-Proline + TRNA(Pro) => Diphosphate + AMP C10H12N5O7P + L-Prolyl-tRNA(Pro) in the cytosol. Prolyl-tRNA synthetase (EC 6.1.1.15), encoded by SGL_RS09270.

Genes: SGL_RS16720, SGL_RS13330, SGL_RS05615, SGL_RS06545, SGL_RS14365, SGL_RS04920, SGL_RS04935, SGL_RS09270